One subsystem of AGORA2 Staphylococcus aureus M0770, a genome-scale metabolic model of Staphylococcus aureus M0770, version 2.01: 3 reactions and 1 gene.

1. Myo-Inositol 1-Phosphatase, EC 3.1.3.25
   H2O + 1D-myo-inositol 1-phosphate(2-) -> myo-inositol + phosphate  (cytosol)
   Genes: U3E_RS14955

2. Myo-Inositol 3-Phosphatase, EC 3.1.3.25
   H2O + 1D-myo-inositol 3-phosphate(2-) -> myo-inositol + phosphate  (cytosol)
   Genes: U3E_RS14955

3. Myo-Inositol 4-Phosphatase, EC 3.1.3.25
   H2O + 1D-myo-inositol 4-phosphate(2-) -> myo-inositol + phosphate  (cytosol)
   Genes: U3E_RS14955

Subsystem: Inositol phosphate metabolism